One subsystem of AGORA2 Streptococcus sanguinis SK160, a genome-scale metabolic model of Streptococcus sanguinis SK160, version 2.01: 22 reactions and 18 genes.

- 2 ATP + L-glutamine + Water + Bicarbonate -> 2 ADP + Carbamoyl phosphate + L-glutamate + 2 proton + hydrogenphosphate in the cytosol. Carbamoyl-Phosphate Synthase (Glutamine-Hydrolysing) (EC 6.3.5.5), encoded by 888812.3.1775_1.peg or 888812.3.1776_4.peg.
- L-aspartate + Carbamoyl phosphate -> N-Carbamoyl-L-aspartate + proton + hydrogenphosphate in the cytosol. aspartate carbamoyltransferase (EC 2.1.3.2), encoded by 888812.3.1777_5.peg.
- (S)-dihydroorotate + Water <-> N-Carbamoyl-L-aspartate + proton in the cytosol. Dihydroorotase (EC 3.5.2.3), encoded by 888812.3.1689_6.peg.
- ATP + L-glutamine + Water + UTP -> ADP + CTP + L-glutamate + 2 proton + hydrogenphosphate in the cytosol. CTP Synthase (Glutamine) (EC 6.3.4.2), encoded by 888812.3.887_19.peg.
- (S)-dihydroorotate + Fumarate -> Orotate + Succinate in the cytosol. Fumarate dependent DHORD (EC 1.3.98.1), encoded by 888812.3.1696_9.peg or 888812.3.369_9.peg.
- Orotate + 5-Phospho-alpha-D-ribose 1-diphosphate -> Orotidine 5-phosphate + Diphosphate in the cytosol. Orotidine-5-phosphate pyrophosphate phosphoribosyltransferase (EC 2.4.2.10), encoded by 888812.3.1694_13.peg.
- proton + Orotidine 5-phosphate -> Carbon dioxide + UMP in the cytosol. Orotidine-5-Phosphate Decarboxylase (EC 4.1.1.23), encoded by 888812.3.1695_14.peg.
- ATP + Uridine -> ADP + proton + UMP in the cytosol. Uridine Kinase (ATP:Uridine) (EC 2.7.1.213, 2.7.1.48), encoded by HMPREF9384_RS04040 or WP_023916123.1.
- Cytidine + dCTP -> CMP + dCDP + proton in the cytosol. cytidine kinase (dCTP:Cytidine) (EC 2.7.1.48), encoded by HMPREF9384_RS04040.
- Cytidine + dUTP -> CMP + dUDP + proton in the cytosol. cytidine kinase (dUTP:Cytidine) (EC 2.7.1.48), encoded by HMPREF9384_RS04040.
- Cytidine + dATP -> CMP + dADP + proton in the cytosol. cytidine kinase (dATP:Cytidine) (EC 2.7.1.48), encoded by HMPREF9384_RS04040.
- Cytidine + dGTP -> CMP + dGDP + proton in the cytosol. cytidine kinase (dGTP:Cytidine) (EC 2.7.1.48), encoded by HMPREF9384_RS04040.
- Cytidine + dTTP -> CMP + dTDP + proton in the cytosol. cytidine kinase (dTTP:Cytidine) (EC 2.7.1.48), encoded by HMPREF9384_RS04040.
- GTP + Uridine -> GDP + proton + UMP in the cytosol. uridine kinase (GTP:Uridine) (EC 2.7.1.48), encoded by HMPREF9384_RS04040 or WP_023916123.1.
- ITP(3-) + Uridine -> proton + IDP(3-) + UMP in the cytosol. uridine kinase (ITP:Uridine) (EC 2.7.1.48), encoded by HMPREF9384_RS04040 or WP_023916123.1.
- Uridine + UTP -> proton + UDP + UMP in the cytosol. uridine kinase (UTP:Uridine) (EC 2.7.1.48), encoded by HMPREF9384_RS04040.
- dCTP + Uridine -> dCDP + proton + UMP in the cytosol. uridine kinase (dCTP:Uridine) (EC 2.7.1.48), encoded by HMPREF9384_RS04040.
- dUTP + Uridine -> dUDP + proton + UMP in the cytosol. uridine kinase (dUTP:Uridine) (EC 2.7.1.48), encoded by HMPREF9384_RS04040.
- dATP + Uridine -> dADP + proton + UMP in the cytosol. uridine kinase (dATP:Uridine) (EC 2.7.1.48), encoded by HMPREF9384_RS04040.
- dGTP + Uridine -> dGDP + proton + UMP in the cytosol. uridine kinase (dGTP:Uridine) (EC 2.7.1.48), encoded by HMPREF9384_RS04040.
- dTTP + Uridine -> dTDP + proton + UMP in the cytosol. uridine kinase (dTTP:Uridine) (EC 2.7.1.48), encoded by HMPREF9384_RS04040.
- alpha-D-Ribose 5-phosphate + uracil <-> Water + Pseudouridine 5-phosphate in the cytosol. yUMP synthetase (EC 4.2.1.70), encoded by (HMPREF9384_RS04190 and HMPREF9384_RS06740) or (HMPREF9384_RS03550 and unknown genes and (WP_002894611.1 or HMPREF9384_RS00325) and (HMPREF9384_RS05540 or HMPREF9384_RS07055)).

Genes: 888812.3.1777_5.peg, 888812.3.1775_1.peg, 888812.3.1776_4.peg, 888812.3.887_19.peg, 888812.3.1696_9.peg, 888812.3.369_9.peg, 888812.3.1689_6.peg, 888812.3.1695_14.peg, 888812.3.1694_13.peg, HMPREF9384_RS04040, WP_023916123.1, HMPREF9384_RS04190, HMPREF9384_RS06740, HMPREF9384_RS03550, WP_002894611.1, HMPREF9384_RS00325, HMPREF9384_RS05540, HMPREF9384_RS07055

Subsystem: Pyrimidine synthesis